Tetrahydrobiopterin metabolism in Escherichia coli O104 H4 str 11 4632 C4
Subsystem of AGORA2 Escherichia coli O104 H4 str 11 4632 C4, a genome-scale metabolic model of Escherichia coli O104 H4 str 11 4632 C4, version 2.01. It holds 3 reactions and 2 genes.

1. 6, 7-Dihydropteridine Reductase (DHPR), EC 1.5.1.34
   6,7-dihydrobiopterin + H+ + NADH => NAD+ + 5,6,7,8-tetrahydrobiopterin  (cytosol)
   Genes: EUNG_RS23390

2. GTP Cyclohydrolase I (GTPCI), EC 3.5.4.16
   GTP + H2O => 7,8-dihydroneopterin 3-triphosphate(4-) + Formate + H+  (cytosol)
   Genes: 1068620.3.2410_1.peg

3. NADPH:6, 7-Dihydropteridine Oxidoreductase Ec:1.5.1.34 (r0398)
   6,7-dihydrobiopterin + H+ + NADPH => NADP+ + 5,6,7,8-tetrahydrobiopterin  (cytosol)
   Genes: EUNG_RS23390